# Metabolic pathways - Pseudoalteromonas tetraodonis (part 3 of 8)
KEGG pathway ptd01100
Organism: Pseudoalteromonas tetraodonis (Prokaryotes > Bacteria > other Gammaproteobacteria > Pseudoalteromonas)
Derived from the reference map by orthology, which does not show that the pathway is active here.

## Siroheme biosynthesis, glutamyl-tRNA => siroheme (module M00846, complete in this genome)
(6) Uroporphyrinogen III <=> Precorrin 2. 2 S-Adenosyl-L-methionine + Uroporphyrinogen III <=> 2 S-Adenosyl-L-homocysteine + Precorrin 2 (R03194, EC 2.1.1.107). Catalysed by uroporphyrin-III C-methyltransferase / precorrin-2 dehydrogenase / sirohydrochlorin ferrochelatase: cysG (PTET_a0236); uroporphyrinogen III methyltransferase / synthase: hemDX.
(7) Precorrin 2 <=> Sirohydrochlorin. Precorrin 2 + NAD+ <=> Sirohydrochlorin + NADH + H+ (R03947, EC 1.3.1.76). Catalysed by uroporphyrin-III C-methyltransferase / precorrin-2 dehydrogenase / sirohydrochlorin ferrochelatase: cysG.
(8) Sirohydrochlorin <=> Siroheme. Siroheme + 2 H+ <=> Fe2+ + Sirohydrochlorin (R02864, EC 4.99.1.4). Catalysed by uroporphyrin-III C-methyltransferase / precorrin-2 dehydrogenase / sirohydrochlorin ferrochelatase: cysG.

## Methylcitrate cycle (module M00982, complete in this genome)
(1) Oxaloacetate + Propanoyl-CoA <=> 2-Methylcitrate. 2-Methylcitrate + CoA <=> Propanoyl-CoA + Oxaloacetate + H2O (R00931, EC 2.3.3.5). Catalysed by 2-methylcitrate synthase: prpC.
(2) 2-Methylcitrate <=> 2-Methyl-trans-aconitate. 2-Methylcitrate <=> 2-Methyl-trans-aconitate + H2O (R11263, EC 4.2.1.117). Catalysed by 2-methylcitrate dehydratase (2-methyl-trans-aconitate forming): acnA (PTET_a1485).
(3) 2-Methyl-trans-aconitate <=> (Z)-But-2-ene-1,2,3-tricarboxylate (R11264, EC 5.3.3.-). Catalysed by 2-methylaconitate isomerase: PTET_a1486.
(4) (Z)-But-2-ene-1,2,3-tricarboxylate <=> (2S,3R)-3-Hydroxybutane-1,2,3-tricarboxylate. (2S,3R)-3-Hydroxybutane-1,2,3-tricarboxylate <=> (Z)-But-2-ene-1,2,3-tricarboxylate + H2O (R04425, EC 4.2.1.99). Catalysed by aconitate hydratase 2 / 2-methylisocitrate dehydratase: acnB; aconitate hydratase A / 2-methylisocitrate dehydratase: acnA.
(5) (2S,3R)-3-Hydroxybutane-1,2,3-tricarboxylate <=> Succinate. (2S,3R)-3-Hydroxybutane-1,2,3-tricarboxylate <=> Pyruvate + Succinate (R00409, EC 4.1.3.30). Catalysed by isocitrate/methylisocitrate lyase: aceA (PTET_b0085); methylisocitrate lyase: prpB (PTET_a1483).
(6) Succinate <=> Fumarate. Reaction R02164 (sdhA, sdhB, sdhC, sdhD), as in step 8 of module M00009.
(7) Fumarate <=> (S)-Malate. Reaction R01082 (fumA, fumC), as in step 9 of module M00009.
(8) (S)-Malate <=> Oxaloacetate. Reaction R00342 (mdh), as in step 10 of module M00009.

## Shikimate pathway, phosphoenolpyruvate + erythrose-4P => chorismate (module M00022, complete in this genome)
(1) Phosphoenolpyruvate + D-Erythrose 4-phosphate <=> 2-Dehydro-3-deoxy-D-arabino-heptonate 7-phosphate. Phosphoenolpyruvate + D-Erythrose 4-phosphate + H2O <=> 2-Dehydro-3-deoxy-D-arabino-heptonate 7-phosphate + Orthophosphate (R01826, EC 2.5.1.54). Catalysed by 3-deoxy-7-phosphoheptulonate synthase: aroF (PTET_b0779).
(2) 2-Dehydro-3-deoxy-D-arabino-heptonate 7-phosphate <=> 3-Dehydroquinate. 2-Dehydro-3-deoxy-D-arabino-heptonate 7-phosphate <=> 3-Dehydroquinate + Orthophosphate (R03083, EC 4.2.3.4). Catalysed by 3-dehydroquinate synthase: aroB (PTET_a0325).
(3) 3-Dehydroquinate <=> 3-Dehydroshikimate. 3-Dehydroquinate <=> 3-Dehydroshikimate + H2O (R03084, EC 4.2.1.10). Catalysed by 3-dehydroquinate dehydratase II: aroQ (PTET_a3241).
(4) 3-Dehydroshikimate <=> Shikimate. Shikimate + NADP+ <=> 3-Dehydroshikimate + NADPH + H+ (R02413, EC 1.1.1.25). Catalysed by shikimate dehydrogenase: aroE (PTET_a0037).
(5) Shikimate <=> Shikimate 3-phosphate. ATP + Shikimate <=> ADP + Shikimate 3-phosphate (R02412, EC 2.7.1.71). Catalysed by shikimate kinase: aroK (PTET_a0324).
(6) Shikimate 3-phosphate <=> 5-O-(1-Carboxyvinyl)-3-phosphoshikimate. Phosphoenolpyruvate + Shikimate 3-phosphate <=> Orthophosphate + 5-O-(1-Carboxyvinyl)-3-phosphoshikimate (R03460, EC 2.5.1.19). Catalysed by 3-phosphoshikimate 1-carboxyvinyltransferase: aroA (PTET_a1697).
(7) 5-O-(1-Carboxyvinyl)-3-phosphoshikimate <=> Chorismate. 5-O-(1-Carboxyvinyl)-3-phosphoshikimate <=> Chorismate + Orthophosphate (R01714, EC 4.2.3.5). Catalysed by chorismate synthase: aroC (PTET_a1186).

## Pyridoxal phosphate biosynthesis, erythrose-4P => pyridoxal-P (module M00124, complete in this genome)
(1) D-Erythrose 4-phosphate <=> 4-Phospho-D-erythronate. D-Erythrose 4-phosphate + NAD+ + H2O <=> 4-Phospho-D-erythronate + NADH + H+ (R01825, EC 1.2.1.72). Catalysed by D-erythrose 4-phosphate dehydrogenase: epd (PTET_a2811).
(2) 4-Phospho-D-erythronate <=> 2-Oxo-3-hydroxy-4-phosphobutanoate. 4-Phospho-D-erythronate + NAD+ <=> 2-Oxo-3-hydroxy-4-phosphobutanoate + NADH + H+ (R04210, EC 1.1.1.290). Catalysed by erythronate-4-phosphate dehydrogenase: pdxB (PTET_a2448).
(3) 2-Oxo-3-hydroxy-4-phosphobutanoate <=> O-Phospho-4-hydroxy-L-threonine. O-Phospho-4-hydroxy-L-threonine + 2-Oxoglutarate <=> 2-Oxo-3-hydroxy-4-phosphobutanoate + L-Glutamate (R05085, EC 2.6.1.52). Catalysed by phosphoserine aminotransferase: serC (PTET_a1695).
(4) O-Phospho-4-hydroxy-L-threonine <=> 2-Amino-3-oxo-4-phosphonooxybutyrate. O-Phospho-4-hydroxy-L-threonine + NAD+ <=> 2-Amino-3-oxo-4-phosphonooxybutyrate + NADH + H+ (R05681, EC 1.1.1.262). Catalysed by 4-hydroxythreonine-4-phosphate dehydrogenase: pdxA (PTET_a3048).
(5) 2-Amino-3-oxo-4-phosphonooxybutyrate <=> 3-Amino-2-oxopropyl phosphate. 2-Amino-3-oxo-4-phosphonooxybutyrate <=> 3-Amino-2-oxopropyl phosphate + CO2 (R07406, EC 1.1.1.262). Catalysed by 4-hydroxythreonine-4-phosphate dehydrogenase: pdxA.
(6) 3-Amino-2-oxopropyl phosphate <=> Pyridoxine phosphate. 3-Amino-2-oxopropyl phosphate + 1-Deoxy-D-xylulose 5-phosphate <=> Pyridoxine phosphate + Orthophosphate + 2 H2O (R05838, EC 2.6.99.2). Catalysed by pyridoxine 5-phosphate synthase: pdxJ (PTET_a2637).
(7) Pyridoxine phosphate <=> Pyridoxal phosphate. Pyridoxine phosphate + Oxygen <=> Hydrogen peroxide + Pyridoxal phosphate (R00278, EC 1.4.3.5). Catalysed by pyridoxamine 5'-phosphate oxidase: pdxH (PTET_a2715).

## UDP-MurNAc biosynthesis, Fru-6P => UDP-MurNAc (module M00995, complete in this genome)
(1) D-Fructose 6-phosphate <=> D-Glucosamine 6-phosphate. L-Glutamine + D-Fructose 6-phosphate <=> L-Glutamate + D-Glucosamine 6-phosphate (R00768, EC 2.6.1.16). Catalysed by glutamine---fructose-6-phosphate transaminase (isomerizing): glmS (PTET_a3537), glmS (PTET_b0173).
(2) D-Glucosamine 6-phosphate <=> alpha-D-Glucosamine 1-phosphate. alpha-D-Glucosamine 1-phosphate <=> D-Glucosamine 6-phosphate (R02060, EC 5.4.2.10). Catalysed by phosphoglucosamine mutase: glmM (PTET_a2479).
(3) alpha-D-Glucosamine 1-phosphate <=> N-Acetyl-alpha-D-glucosamine 1-phosphate. Acetyl-CoA + alpha-D-Glucosamine 1-phosphate <=> CoA + N-Acetyl-alpha-D-glucosamine 1-phosphate (R05332, EC 2.3.1.157). Catalysed by bifunctional UDP-N-acetylglucosamine pyrophosphorylase / glucosamine-1-phosphate N-acetyltransferase: glmU (PTET_a3555).
(4) N-Acetyl-alpha-D-glucosamine 1-phosphate <=> UDP-N-acetyl-alpha-D-glucosamine. UTP + N-Acetyl-alpha-D-glucosamine 1-phosphate <=> Diphosphate + UDP-N-acetyl-alpha-D-glucosamine (R00416, EC 2.7.7.23). Catalysed by bifunctional UDP-N-acetylglucosamine pyrophosphorylase / glucosamine-1-phosphate N-acetyltransferase: glmU.
(5) UDP-N-acetyl-alpha-D-glucosamine <=> UDP-N-acetyl-3-(1-carboxyvinyl)-D-glucosamine. Phosphoenolpyruvate + UDP-N-acetyl-alpha-D-glucosamine <=> UDP-N-acetyl-3-(1-carboxyvinyl)-D-glucosamine + Orthophosphate (R00660, EC 2.5.1.7). Catalysed by UDP-N-acetylglucosamine 1-carboxyvinyltransferase: murA (PTET_a0438).
(6) UDP-N-acetyl-3-(1-carboxyvinyl)-D-glucosamine <=> UDP-N-acetylmuramate. UDP-N-acetylmuramate + NAD+ <=> UDP-N-acetyl-3-(1-carboxyvinyl)-D-glucosamine + NADH + H+ (R03191, EC 1.3.1.98). Catalysed by UDP-N-acetylmuramate dehydrogenase: murB (PTET_a3399). Alternatively: UDP-N-acetylmuramate + NADP+ <=> UDP-N-acetyl-3-(1-carboxyvinyl)-D-glucosamine + NADPH + H+ (R03192, EC 1.3.1.98). Catalysed by UDP-N-acetylmuramate dehydrogenase: murB.

## Tryptophan biosynthesis, chorismate => tryptophan (module M00023, complete in this genome)
(1) Chorismate <=> Anthranilate. Chorismate + Ammonia <=> Anthranilate + Pyruvate + H2O (R00985, EC 4.1.3.27). Catalysed by anthranilate synthase component I: trpE (PTET_a1961); anthranilate synthase component II: trpG (PTET_a1963); anthranilate synthase/phosphoribosyltransferase: trpD (PTET_a1964). Alternatively: Chorismate + L-Glutamine <=> Anthranilate + Pyruvate + L-Glutamate (R00986, EC 4.1.3.27). Catalysed by anthranilate synthase component I: trpE; anthranilate synthase component II: trpG; anthranilate synthase/phosphoribosyltransferase: trpD.
(2) Anthranilate <=> N-(5-Phospho-D-ribosyl)anthranilate. N-(5-Phospho-D-ribosyl)anthranilate + Diphosphate <=> Anthranilate + 5-Phospho-alpha-D-ribose 1-diphosphate (R01073, EC 2.4.2.18). Catalysed by anthranilate synthase/phosphoribosyltransferase: trpD.
(3) N-(5-Phospho-D-ribosyl)anthranilate <=> 1-(2-Carboxyphenylamino)-1-deoxy-D-ribulose 5-phosphate (R03509, EC 5.3.1.24). Catalysed by indole-3-glycerol phosphate synthase / phosphoribosylanthranilate isomerase: trpCF (PTET_a1965).
(4) 1-(2-Carboxyphenylamino)-1-deoxy-D-ribulose 5-phosphate <=> Indoleglycerol phosphate. 1-(2-Carboxyphenylamino)-1-deoxy-D-ribulose 5-phosphate <=> Indoleglycerol phosphate + CO2 + H2O (R03508, EC 4.1.1.48). Catalysed by indole-3-glycerol phosphate synthase / phosphoribosylanthranilate isomerase: trpCF.
(5) Indoleglycerol phosphate <=> L-Tryptophan. L-Serine + Indoleglycerol phosphate <=> L-Tryptophan + D-Glyceraldehyde 3-phosphate + H2O (R02722, EC 4.2.1.20). Catalysed by tryptophan synthase alpha chain: trpA (PTET_a1967); tryptophan synthase beta chain: trpB (PTET_a1966).

## Glyoxylate cycle (module M00012, complete in this genome)
(1) Acetyl-CoA + Oxaloacetate <=> Citrate. Reaction R00351 (gltA, prpC), as in step 1 of module M00009.
(2) Citrate <=> cis-Aconitate. Reaction R01325 (acnA, acnB), as in step 2 of module M00009.
(3) cis-Aconitate <=> Isocitrate. Reaction R01900 (acnA, acnB), as in step 2 of module M00009.
(4) Isocitrate <=> Glyoxylate. Isocitrate <=> Succinate + Glyoxylate (R00479, EC 4.1.3.1). Catalysed by isocitrate/methylisocitrate lyase: aceA.
(5) Acetyl-CoA + Glyoxylate <=> (S)-Malate. (S)-Malate + CoA <=> Acetyl-CoA + H2O + Glyoxylate (R00472, EC 2.3.3.9). Catalysed by malate synthase: aceB (PTET_b0084).
(6) (S)-Malate <=> Oxaloacetate. Reaction R00342 (mdh), as in step 10 of module M00009.

## Ornithine biosynthesis, glutamate => ornithine (module M00028, complete in this genome)
(1) L-Glutamate <=> N-Acetyl-L-glutamate. Acetyl-CoA + L-Glutamate <=> CoA + N-Acetyl-L-glutamate (R00259, EC 2.3.1.1). Catalysed by argininosuccinate lyase / amino-acid N-acetyltransferase: argHA (PTET_a0899).
(2) N-Acetyl-L-glutamate <=> N-Acetyl-L-glutamate 5-phosphate. ATP + N-Acetyl-L-glutamate <=> ADP + N-Acetyl-L-glutamate 5-phosphate (R02649, EC 2.7.2.8). Catalysed by acetylglutamate kinase: argB (PTET_a0896).
(3) N-Acetyl-L-glutamate 5-phosphate <=> N-Acetyl-L-glutamate 5-semialdehyde. N-Acetyl-L-glutamate 5-semialdehyde + Orthophosphate + NADP+ <=> N-Acetyl-L-glutamate 5-phosphate + NADPH + H+ (R03443, EC 1.2.1.38). Catalysed by N-acetyl-gamma-glutamyl-phosphate reductase: argC (PTET_a0894).
(4) N-Acetyl-L-glutamate 5-semialdehyde <=> N-Acetylornithine. N-Acetylornithine + 2-Oxoglutarate <=> N-Acetyl-L-glutamate 5-semialdehyde + L-Glutamate (R02283, EC 2.6.1.11). Catalysed by acetylornithine/N-succinyldiaminopimelate aminotransferase: argD.
(5) N-Acetylornithine <=> L-Ornithine. N-Acetylornithine + H2O <=> Acetate + L-Ornithine (R00669, EC 3.5.1.16). Catalysed by acetylornithine deacetylase: argE (PTET_a0893).

## Guanine ribonucleotide biosynthesis, IMP => GDP,GTP (module M00050, complete in this genome)
(1) IMP <=> Xanthosine 5'-phosphate. IMP + NAD+ + H2O <=> Xanthosine 5'-phosphate + NADH + H+ (R01130, EC 1.1.1.205). Catalysed by IMP dehydrogenase: guaB (PTET_a2729).
(2) Xanthosine 5'-phosphate <=> GMP. ATP + Xanthosine 5'-phosphate + Ammonia <=> AMP + Diphosphate + GMP (R01230, EC 6.3.5.2). Catalysed by GMP synthase (glutamine-hydrolysing): guaA (PTET_a2728), guaA (PTET_b0052). Alternatively: ATP + Xanthosine 5'-phosphate + L-Glutamine + H2O <=> AMP + Diphosphate + GMP + L-Glutamate (R01231, EC 6.3.5.2). Catalysed by GMP synthase (glutamine-hydrolysing): guaA.
(3) GMP <=> GDP. ATP + GMP <=> ADP + GDP (R00332, EC 2.7.4.8). Catalysed by guanylate kinase: gmk (PTET_a0820).
(4) GDP <=> GTP. ATP + GDP <=> ADP + GTP (R00330, EC 2.7.4.6). Catalysed by nucleoside-diphosphate kinase: ndk.

## Pyrimidine ribonucleotide biosynthesis, UMP => UDP/UTP,CDP/CTP (module M00052, complete in this genome)
(1) UMP <=> UDP. ATP + UMP <=> ADP + UDP (R00158, EC 2.7.4.22). Catalysed by uridylate kinase: pyrH (PTET_a2375).
(2) UDP <=> UTP. ATP + UDP <=> ADP + UTP (R00156, EC 2.7.4.6). Catalysed by nucleoside-diphosphate kinase: ndk.
(3) UTP <=> CTP. ATP + UTP + Ammonia <=> ADP + Orthophosphate + CTP (R00571, EC 6.3.4.2). Catalysed by CTP synthase: pyrG (PTET_a2631). Alternatively: ATP + UTP + L-Glutamine + H2O <=> ADP + Orthophosphate + CTP + L-Glutamate (R00573, EC 6.3.4.2). Catalysed by CTP synthase: pyrG.
(4) CTP <=> CDP. ATP + CDP <=> ADP + CTP (R00570, EC 2.7.4.6). Catalysed by nucleoside-diphosphate kinase: ndk.

## NAD biosynthesis, aspartate => quinolinate => NAD (module M00115, complete in this genome)
(1) L-Aspartate <=> Iminoaspartate. L-Aspartate + Oxygen <=> Iminoaspartate + Hydrogen peroxide (R00481, EC 1.4.3.16). Catalysed by L-aspartate oxidase: nadB (PTET_a2647).
(2) Iminoaspartate <=> Quinolinate. Quinolinate + 2 H2O + Orthophosphate <=> Iminoaspartate + Glycerone phosphate (R04292, EC 2.5.1.72). Catalysed by quinolinate synthase: nadA (PTET_a1344).
(3) Quinolinate <=> Nicotinate D-ribonucleotide. Nicotinate D-ribonucleotide + Diphosphate + CO2 <=> Quinolinate + 5-Phospho-alpha-D-ribose 1-diphosphate (R03348, EC 2.4.2.19). Catalysed by nicotinate-nucleotide pyrophosphorylase (carboxylating): nadC (PTET_a3097).
(4) Nicotinate D-ribonucleotide <=> Deamino-NAD+. ATP + Nicotinate D-ribonucleotide <=> Diphosphate + Deamino-NAD+ (R03005, EC 2.7.7.18). Catalysed by nicotinate-nucleotide adenylyltransferase: nadD (PTET_a2279).
(5) Deamino-NAD+ <=> NAD+. ATP + Deamino-NAD+ + Ammonia <=> AMP + Diphosphate + NAD+ (R00189, EC 6.3.1.5). Catalysed by NAD+ synthase: nadE (PTET_a0081).

## Coenzyme A biosynthesis, pantothenate => CoA (module M00120, complete in this genome)
(1) Pantothenate <=> D-4'-Phosphopantothenate. ATP + Pantothenate <=> ADP + D-4'-Phosphopantothenate (R03018, EC 2.7.1.33). Catalysed by type III pantothenate kinase: coaX (PTET_a3396).
(2) D-4'-Phosphopantothenate <=> (R)-4'-Phosphopantothenoyl-L-cysteine. CTP + D-4'-Phosphopantothenate + L-Cysteine <=> CMP + Diphosphate + (R)-4'-Phosphopantothenoyl-L-cysteine (R04231, EC 6.3.2.5). Catalysed by phosphopantothenoylcysteine decarboxylase / phosphopantothenate---cysteine ligase: dfp (PTET_a3057).
(3) (R)-4'-Phosphopantothenoyl-L-cysteine <=> Pantetheine 4'-phosphate. (R)-4'-Phosphopantothenoyl-L-cysteine <=> Pantetheine 4'-phosphate + CO2 (R03269, EC 4.1.1.36). Catalysed by phosphopantothenoylcysteine decarboxylase / phosphopantothenate---cysteine ligase: dfp.
(4) Pantetheine 4'-phosphate <=> Dephospho-CoA. ATP + Pantetheine 4'-phosphate <=> Diphosphate + Dephospho-CoA (R03035, EC 2.7.7.3). Catalysed by pantetheine-phosphate adenylyltransferase: coaD (PTET_a0905).
(5) Dephospho-CoA <=> CoA. ATP + Dephospho-CoA <=> ADP + CoA (R00130, EC 2.7.1.24). Catalysed by dephospho-CoA kinase: coaE (PTET_a3101).

## Biotin biosynthesis, pimeloyl-ACP/CoA => biotin (module M00123, complete in this genome)
(1) Pimeloyl-[acyl-carrier protein] <=> 8-Amino-7-oxononanoate. Pimeloyl-[acyl-carrier protein] + L-Alanine <=> 8-Amino-7-oxononanoate + Acyl-carrier protein + CO2 (R10124, EC 2.3.1.47). Catalysed by 8-amino-7-oxononanoate synthase: bioF (PTET_a1829).
(2) New starting compound: Pimeloyl-CoA <=> 8-Amino-7-oxononanoate. Pimeloyl-CoA + L-Alanine <=> 8-Amino-7-oxononanoate + CoA + CO2 (R03210, EC 2.3.1.47). Catalysed by 8-amino-7-oxononanoate synthase: bioF.
(3) 8-Amino-7-oxononanoate <=> 7,8-Diaminononanoate. S-Adenosyl-L-methionine + 8-Amino-7-oxononanoate <=> S-Adenosyl-4-methylthio-2-oxobutanoate + 7,8-Diaminononanoate (R03231, EC 2.6.1.62). Catalysed by adenosylmethionine---8-amino-7-oxononanoate aminotransferase: bioA (PTET_a1831).
(4) 7,8-Diaminononanoate <=> Dethiobiotin. ATP + 7,8-Diaminononanoate + CO2 <=> ADP + Orthophosphate + Dethiobiotin (R03182, EC 6.3.3.3). Catalysed by dethiobiotin synthetase: bioD (PTET_a1827).
(5) Dethiobiotin <=> Biotin. Dethiobiotin + Sulfur donor + 2 S-Adenosyl-L-methionine + 2 e- + 2 H+ <=> Biotin + 2 L-Methionine + 2 5'-Deoxyadenosine (R01078, EC 2.8.1.6). Catalysed by biotin synthase: bioB (PTET_a1830).

## Adenine ribonucleotide biosynthesis, IMP => ADP,ATP (module M00049, complete in this genome)
(1) IMP <=> N6-(1,2-Dicarboxyethyl)-AMP. GTP + IMP + L-Aspartate <=> GDP + Orthophosphate + N6-(1,2-Dicarboxyethyl)-AMP (R01135, EC 6.3.4.4). Catalysed by adenylosuccinate synthase: purA (PTET_a3228).
(2) N6-(1,2-Dicarboxyethyl)-AMP <=> AMP. N6-(1,2-Dicarboxyethyl)-AMP <=> Fumarate + AMP (R01083, EC 4.3.2.2). Catalysed by adenylosuccinate lyase: purB.
(3) AMP <=> ADP. ATP + AMP <=> 2 ADP (R00127, EC 2.7.4.3). Catalysed by adenylate kinase: adk (PTET_a2084).
(4) ADP <=> ATP. ATP + NDP <=> ADP + Nucleoside triphosphate (R00331, EC 2.7.4.6). Catalysed by nucleoside-diphosphate kinase: ndk.

## Polyamine biosynthesis, arginine => agmatine => putrescine => spermidine (module M00133, complete in this genome)
(1) L-Arginine <=> Agmatine. L-Arginine <=> Agmatine + CO2 (R00566, EC 4.1.1.19). Catalysed by arginine decarboxylase: ldcC (PTET_a2217), speA (PTET_a2234), speA (PTET_a3306).
(2) Agmatine <=> Putrescine. Agmatine + H2O <=> Putrescine + Urea (R01157, EC 3.5.3.11). Catalysed by agmatinase: speB (PTET_a2233), speB (PTET_b0493).
(3) New starting compound: S-Adenosyl-L-methionine <=> S-Adenosylmethioninamine. S-Adenosyl-L-methionine + H+ <=> S-Adenosylmethioninamine + CO2 (R00178, EC 4.1.1.50). Catalysed by S-adenosylmethionine decarboxylase: speD (PTET_a0227).
(4) S-Adenosylmethioninamine + Putrescine <=> Spermidine. S-Adenosylmethioninamine + Putrescine <=> 5'-Methylthioadenosine + Spermidine (R01920, EC 2.5.1.16). Catalysed by spermidine synthase: speE (PTET_a0043), speE (PTET_a3308), speE (PTET_b0051).

## CMP-KDO biosynthesis, ribulose-5P => CMP-KDO (module M00063, complete in this genome)
(1) D-Ribulose 5-phosphate <=> D-Arabinose 5-phosphate. D-Arabinose 5-phosphate <=> D-Ribulose 5-phosphate (R01530, EC 5.3.1.13). Catalysed by arabinose-5-phosphate isomerase: PTET_a0429.
(2) D-Arabinose 5-phosphate <=> 3-Deoxy-D-manno-octulosonate 8-phosphate. 3-Deoxy-D-manno-octulosonate 8-phosphate + Orthophosphate <=> Phosphoenolpyruvate + D-Arabinose 5-phosphate + H2O (R03254, EC 2.5.1.55). Catalysed by 2-dehydro-3-deoxyphosphooctonate aldolase (KDO 8-P synthase): kdsA (PTET_a2244).
(3) 3-Deoxy-D-manno-octulosonate 8-phosphate <=> 3-Deoxy-D-manno-octulosonate. 3-Deoxy-D-manno-octulosonate 8-phosphate + H2O <=> 3-Deoxy-D-manno-octulosonate + Orthophosphate (R03350, EC 3.1.3.45). Catalysed by 3-deoxy-D-manno-octulosonate 8-phosphate phosphatase (KDO 8-P phosphatase): kdsC (PTET_a0428).
(4) 3-Deoxy-D-manno-octulosonate <=> CMP-3-deoxy-D-manno-octulosonate. CTP + 3-Deoxy-D-manno-octulosonate <=> Diphosphate + CMP-3-deoxy-D-manno-octulosonate (R03351, EC 2.7.7.38). Catalysed by 3-deoxy-manno-octulosonate cytidylyltransferase (CMP-KDO synthetase): kdsB (PTET_a1881).

## Histidine degradation, histidine => N-formiminoglutamate => glutamate (module M00045, complete in this genome)
(1) L-Histidine <=> Urocanate. L-Histidine <=> Urocanate + Ammonia (R01168, EC 4.3.1.3). Catalysed by histidine ammonia-lyase: hutH (PTET_a0298).
(2) Urocanate <=> 4-Imidazolone-5-propanoate. 4-Imidazolone-5-propanoate <=> Urocanate + H2O (R02914, EC 4.2.1.49). Catalysed by urocanate hydratase: hutU (PTET_a0299).
(3) 4-Imidazolone-5-propanoate <=> N-Formimino-L-glutamate. 4-Imidazolone-5-propanoate + H2O <=> N-Formimino-L-glutamate (R02288, EC 3.5.2.7). Catalysed by imidazolonepropionase: hutI (PTET_a0302).
(4) N-Formimino-L-glutamate <=> N-Formyl-L-glutamate. Reaction R02286. No gene is listed for this step.
(5) N-Formyl-L-glutamate <=> L-Glutamate. Reaction R00525. No gene is listed for this step.
* Alternative to steps 4-5: N-Formimino-L-glutamate <=> L-Glutamate. N-Formimino-L-glutamate + H2O <=> L-Glutamate + Formamide (R02285, EC 3.5.3.8). Catalysed by formiminoglutamase: hutG (PTET_a0304).

## Entner-Doudoroff pathway, glucose-6P => glyceraldehyde-3P + pyruvate (module M00008, complete in this genome)
(1) beta-D-Glucose 6-phosphate <=> D-Glucono-1,5-lactone 6-phosphate. Reaction R02736 (zwf), as in step 1 of module M00004.
(2) D-Glucono-1,5-lactone 6-phosphate <=> 6-Phospho-D-gluconate. Reaction R02035 (devB), as in step 2 of module M00004.
(3) 6-Phospho-D-gluconate <=> 2-Dehydro-3-deoxy-6-phospho-D-gluconate. 6-Phospho-D-gluconate <=> 2-Dehydro-3-deoxy-6-phospho-D-gluconate + H2O (R02036, EC 4.2.1.12). Catalysed by phosphogluconate dehydratase: edd (PTET_a1616).
(4) 2-Dehydro-3-deoxy-6-phospho-D-gluconate <=> D-Glyceraldehyde 3-phosphate + Pyruvate (R05605, EC 4.1.2.14). Catalysed by 2-dehydro-3-deoxyphosphogluconate aldolase / (4S)-4-hydroxy-2-oxoglutarate aldolase: eda (PTET_a1618).

## Assimilatory sulfate reduction, sulfate => H2S (module M00176, complete in this genome)
(1) Sulfate <=> Adenylyl sulfate. ATP + Sulfate <=> Diphosphate + Adenylyl sulfate (R00529, EC 2.7.7.4). Catalysed by sulfate adenylyltransferase subunit 1: cysN (PTET_a0234); sulfate adenylyltransferase subunit 2: cysD (PTET_a0235).
(2) Adenylyl sulfate <=> 3'-Phosphoadenylyl sulfate. ATP + Adenylyl sulfate <=> ADP + 3'-Phosphoadenylyl sulfate (R00509, EC 2.7.1.25). Catalysed by adenylylsulfate kinase: cysC (PTET_a0232).
(3) 3'-Phosphoadenylyl sulfate <=> Sulfite. Thioredoxin + 3'-Phosphoadenylyl sulfate <=> Thioredoxin disulfide + Sulfite + Adenosine 3',5'-bisphosphate (R02021, EC 1.8.4.8). Catalysed by phosphoadenosine phosphosulfate reductase: cysH (PTET_a0176).
(4) Sulfite <=> Hydrogen sulfide. Hydrogen sulfide + 3 NADP+ + 3 H2O <=> Sulfite + 3 NADPH + 3 H+ (R00858, EC 1.8.1.2). Catalysed by sulfite reductase (NADPH) flavoprotein alpha-component: cysJ (PTET_a0173); sulfite reductase (NADPH) hemoprotein beta-component: cysI (PTET_a0174).

## Glycine cleavage system (module M00621, complete in this genome)
(1) Glycine + Lipoylprotein <=> [Protein]-S8-aminomethyldihydrolipoyllysine + CO2 (R03425, EC 1.4.4.2). Catalysed by glycine cleavage system P protein (glycine dehydrogenase): gcvP (PTET_a0599).
(2) [Protein]-S8-aminomethyldihydrolipoyllysine + Tetrahydrofolate <=> Dihydrolipoylprotein + 5,10-Methylenetetrahydrofolate + Ammonia (R04125, EC 2.1.2.10). Catalysed by glycine cleavage system T protein (aminomethyltransferase): gcvT (PTET_a0597).
(3) Dihydrolipoylprotein <=> Lipoylprotein. Dihydrolipoylprotein + NAD+ <=> Lipoylprotein + NADH + H+ (R03815, EC 1.8.1.4). Catalysed by dihydrolipoyl dehydrogenase: pdhD.
(4) From the substrate of step 2: Glycine + Tetrahydrofolate <=> Ammonia + 5,10-Methylenetetrahydrofolate. Glycine + Tetrahydrofolate + NAD+ <=> 5,10-Methylenetetrahydrofolate + Ammonia + CO2 + NADH + H+ (R01221, EC 1.4.1.27). Catalysed by glycine cleavage system P protein (glycine dehydrogenase): gcvP; dihydrolipoyl dehydrogenase: pdhD; glycine cleavage system T protein (aminomethyltransferase): gcvT; glycine cleavage system H protein: gcvH (PTET_a0598).

## Leucine biosynthesis, 2-oxoisovalerate => 2-oxoisocaproate (module M00432, complete in this genome)
(1) 3-Methyl-2-oxobutanoic acid + Acetyl-CoA <=> alpha-Isopropylmalate. alpha-Isopropylmalate + CoA <=> Acetyl-CoA + 3-Methyl-2-oxobutanoic acid + H2O (R01213, EC 2.3.3.13). Catalysed by 2-isopropylmalate synthase: leuA (PTET_a3370).
(2) alpha-Isopropylmalate => (2R,3S)-3-Isopropylmalate. alpha-Isopropylmalate <=> 2-Isopropylmaleate + H2O (R03968, EC 4.2.1.33). Catalysed by 3-isopropylmalate/(R)-2-methylmalate dehydratase large subunit: leuC (PTET_a3368); 3-isopropylmalate/(R)-2-methylmalate dehydratase small subunit: leuD (PTET_a3367). Then: (2R,3S)-3-Isopropylmalate <=> 2-Isopropylmaleate + H2O (R04001, EC 4.2.1.33). Catalysed by 3-isopropylmalate/(R)-2-methylmalate dehydratase large subunit: leuC; 3-isopropylmalate/(R)-2-methylmalate dehydratase small subunit: leuD.
(3) (2R,3S)-3-Isopropylmalate <=> 4-Methyl-2-oxopentanoate. (2R,3S)-3-Isopropylmalate + NAD+ <=> (2S)-2-Isopropyl-3-oxosuccinate + NADH + H+ (R04426, EC 1.1.1.85). Catalysed by 3-isopropylmalate dehydrogenase: leuB (PTET_a3369). Then: 4-Methyl-2-oxopentanoate + CO2 <=> (2S)-2-Isopropyl-3-oxosuccinate (R01652). Non-enzymatic.

## Fatty acid biosynthesis, initiation (module M00082, complete in this genome)
(1) Acetyl-CoA <=> Malonyl-CoA. ATP + Acetyl-CoA + HCO3- <=> ADP + Orthophosphate + Malonyl-CoA (R00742, EC 6.4.1.2). Catalysed by acetyl-CoA carboxylase, biotin carboxylase subunit: accC (PTET_a3238); acetyl-CoA carboxylase carboxyl transferase subunit alpha: accA (PTET_a2353); acetyl-CoA carboxylase carboxyl transferase subunit beta: accD (PTET_a2439); acetyl-CoA carboxylase biotin carboxyl carrier protein: accB (PTET_a3240).
(2) Malonyl-CoA <=> Malonyl-[acyl-carrier protein]. Malonyl-CoA + Acyl-carrier protein <=> CoA + Malonyl-[acyl-carrier protein] (R01626, EC 2.3.1.39). Catalysed by [acyl-carrier-protein] S-malonyltransferase: fabD (PTET_a1443).
(3) From the substrate of step 1: Acetyl-CoA <=> Acetyl-[acyl-carrier protein]. Reaction R01624. No gene is listed for this step.
(4) Acetyl-[acyl-carrier protein] + Malonyl-[acyl-carrier protein] <=> Acetoacetyl-[acp]. Reaction R04355 (fabB, fabF), as in step 1 of module M00083.
* Alternative to steps 3-4: Acetyl-CoA + Malonyl-[acyl-carrier protein] <=> Acetoacetyl-[acp]. Acetyl-CoA + Malonyl-[acyl-carrier protein] <=> Acetoacetyl-[acp] + CoA + CO2 (R10707, EC 2.3.1.180). Catalysed by 3-oxoacyl-[acyl-carrier-protein] synthase III: fabH (PTET_b0474); acetoacetyl-[acyl-carrier protein] synthase: PTET_a1640.

## Glycogen biosynthesis, glucose-1P => glycogen/starch (module M00854, complete in this genome)
(1) D-Glucose 1-phosphate <=> UDP-glucose. UTP + D-Glucose 1-phosphate <=> Diphosphate + UDP-glucose (R00289, EC 2.7.7.9). Catalysed by UTP--glucose-1-phosphate uridylyltransferase: galU (PTET_a0504), galU (PTET_a1460), galU (PTET_a2621).
(2) UDP-glucose <=> Amylose. Reaction R00292. No gene is listed for this step.
(3) From the substrate of step 1: D-Glucose 1-phosphate <=> ADP-glucose. ATP + D-Glucose 1-phosphate <=> Diphosphate + ADP-glucose (R00948, EC 2.7.7.27). Catalysed by glucose-1-phosphate adenylyltransferase: glgC (PTET_b0638).
(4) ADP-glucose <=> Amylose. ADP-glucose + Amylose <=> ADP + Amylose (R02421, EC 2.4.1.21). Catalysed by starch synthase: glgA (PTET_b0639).
(5) Amylose <=> Starch (R02110, EC 2.4.1.18). Catalysed by 1,4-alpha-glucan branching enzyme: glgB (PTET_b0635).

## Lipoic acid biosynthesis, plants and bacteria, octanoyl-ACP => dihydrolipoyl-E2/H (module M00881, complete in this genome)
(1) Octanoyl-[acp] <=> [Lipoyl-carrier protein E2]-N6-octanoyl-L-lysine. Octanoyl-[acp] + Lipoyl-carrier protein E2 <=> [Lipoyl-carrier protein E2]-N6-octanoyl-L-lysine + Acyl-carrier protein (R12427, EC 2.3.1.181). Catalysed by lipoyl(octanoyl) transferase: lipB (PTET_a2287).
(2) [Lipoyl-carrier protein E2]-N6-octanoyl-L-lysine <=> Enzyme N6-(dihydrolipoyl)lysine. [Lipoyl-carrier protein E2]-N6-octanoyl-L-lysine + [Fe-S] cluster scaffold protein carrying a [4Fe-4S]2+ cluster + 2 S-Adenosyl-L-methionine + 2 Reduced [2Fe-2S] ferredoxin + 8 H+ <=> Enzyme N6-(dihydrolipoyl)lysine + [Fe-S] cluster scaffold protein + 2 Hydrogen sulfide + 4 Fe2+ + 2 L-Methionine + 2 5'-Deoxyadenosine + 2 Oxidized [2Fe-2S] ferredoxin (R12423, EC 2.8.1.8). Catalysed by lipoyl synthase: lipA (PTET_a2288).
(3) From the substrate of step 1: Octanoyl-[acp] <=> [Glycine cleavage system H]-N6-octanoyl-L-lysine. Octanoyl-[acp] + Glycine cleavage system H <=> [Glycine cleavage system H]-N6-octanoyl-L-lysine + Acyl-carrier protein (R12428, EC 2.3.1.181). Catalysed by lipoyl(octanoyl) transferase: lipB.
(4) [Glycine cleavage system H]-N6-octanoyl-L-lysine <=> Dihydrolipoylprotein. [Glycine cleavage system H]-N6-octanoyl-L-lysine + [Fe-S] cluster scaffold protein carrying a [4Fe-4S]2+ cluster + 2 S-Adenosyl-L-methionine + 2 Reduced [2Fe-2S] ferredoxin + 8 H+ <=> Dihydrolipoylprotein + [Fe-S] cluster scaffold protein + 2 Hydrogen sulfide + 4 Fe2+ + 2 L-Methionine + 2 5'-Deoxyadenosine + 2 Oxidized [2Fe-2S] ferredoxin (R12424, EC 2.8.1.8). Catalysed by lipoyl synthase: lipA.

## GDP-L-Col biosynthesis, GDP-Man => GDP-L-Col (module M01017, complete in this genome)
(1) GDP-mannose <=> GDP-4-dehydro-6-deoxy-D-mannose. GDP-mannose <=> GDP-4-dehydro-6-deoxy-D-mannose + H2O (R00888, EC 4.2.1.47). Catalysed by GDPmannose 4,6-dehydratase: gmd (PTET_a0494).
(2) GDP-4-dehydro-6-deoxy-D-mannose <=> GDP-4-dehydro-3,6-dideoxy-alpha-D-mannose. GDP-4-dehydro-6-deoxy-D-mannose + L-Glutamate <=> GDP-4-dehydro-3,6-dideoxy-alpha-D-mannose + 2-Oxoglutarate + Ammonia (R11409, EC 4.2.1.168). Catalysed by GDP-4-dehydro-6-deoxy-alpha-D-mannose 3-dehydratase: PTET_a0496.
(3) GDP-4-dehydro-3,6-dideoxy-alpha-D-mannose <=> GDP-beta-L-colitose. GDP-beta-L-colitose + NAD+ <=> GDP-4-dehydro-3,6-dideoxy-alpha-D-mannose + NADH + H+ (R10420, EC 1.1.1.356). Catalysed by GDP-L-colitose synthase: fcl (PTET_a0495). Alternatively: GDP-beta-L-colitose + NADP+ <=> GDP-4-dehydro-3,6-dideoxy-alpha-D-mannose + NADPH + H+ (R10421, EC 1.1.1.356). Catalysed by GDP-L-colitose synthase: fcl.
